iCN718 strain model 470.1765: Glycolysis/ Gluconeogenesis
Organism: Acinetobacter baumannii strain 470.1765
17 reactions and 30 genes.

1. Aldose 1-epimerase (glucose)
   D-Glucose (glc__bD_c) <=> D-Glucose (glc__D_c)  (cytosol)
   Genes: ABAYE2829

2. Phosphoglucomutase, EC 5.4.2.2, 5.4.2.5, 5.4.2.8
   D-Glucose 1-phosphate <=> D-Glucose 6-phosphate  (cytosol)
   Genes: ABAYE2928 or ABAYE3800

3. Glucose 6 phosphate isomerase, EC 5.1.3.15, 5.3.1.9
   D-Glucose 6-phosphate <=> Beta D glucose 6 phosphate C6H11O9P  (cytosol)
   Genes: ABAYE3801

4. Glucose 6 phosphate isomerase, EC 5.3.1.9
   Beta D glucose 6 phosphate C6H11O9P <=> D-Fructose 6-phosphate  (cytosol)
   Genes: ABAYE3801

5. Glucose-6-phosphate isomerase, EC 5.3.1.9
   D-Glucose 6-phosphate <=> D-Fructose 6-phosphate  (cytosol)
   Genes: ABAYE3801

6. Fructose-bisphosphatase, EC 3.1.3.11
   D-Fructose 1,6-bisphosphate + H2O => D-Fructose 6-phosphate + Phosphate  (cytosol)
   Genes: ABAYE0899

7. Fructose-bisphosphate aldolase, EC 4.1.2.13
   D-Fructose 1,6-bisphosphate <=> Dihydroxyacetone phosphate + Glyceraldehyde 3-phosphate  (cytosol)
   Genes: ABAYE2088

8. Triose-phosphate isomerase, EC 5.3.1.1
   Dihydroxyacetone phosphate <=> Glyceraldehyde 3-phosphate  (cytosol)
   Genes: ABAYE3443

9. Glyceraldehyde-3-phosphate dehydrogenase, EC 1.2.1.12, 1.2.1.59
   Glyceraldehyde 3-phosphate + Nicotinamide adenine dinucleotide + Phosphate <=> 3-Phospho-D-glyceroyl phosphate + H+ + Nicotinamide adenine dinucleotide - reduced  (cytosol)
   Genes: ABAYE0958

10. Phosphoglycerate kinase, EC 2.7.2.3
   3-Phospho-D-glycerate + ATP C10H12N5O13P3 <=> 3-Phospho-D-glyceroyl phosphate + ADP C10H12N5O10P2  (cytosol)
   Genes: ABAYE2090

11. Phosphoglycerate mutase, EC 5.4.2.1, 5.4.2.11, 5.4.2.12
   D-Glycerate 2-phosphate <=> 3-Phospho-D-glycerate  (cytosol)
   Genes: ABAYE3537

12. Enolase, EC 4.2.1.11
   D-Glycerate 2-phosphate <=> H2O + Phosphoenolpyruvate  (cytosol)
   Genes: ABAYE1669

13. Alcohol dehydrogenase (ethanol), EC 1.1.1.1, 1.1.1.71
   Ethanol + Nicotinamide adenine dinucleotide <=> Acetaldehyde + H+ + Nicotinamide adenine dinucleotide - reduced  (cytosol)
   Genes: ABAYE0763 or ABAYE1463 or ABAYE1522 or ABAYE1861 or p2ABAYE0004 or p3ABAYE0020 or p3ABAYE0024

14. Aldehyde dehydrogenase (acetaldehyde, NAD), EC 1.2.1.3, 1.2.1.5
   Acetaldehyde + H2O + Nicotinamide adenine dinucleotide => Acetate + 2 H+ + Nicotinamide adenine dinucleotide - reduced  (cytosol)
   Genes: ABAYE1028 or ABAYE1460 or ABAYE2333 or ABAYE2837

15. Acetyl-CoA synthetase, EC 6.2.1.1
   Acetate + ATP C10H12N5O13P3 + Coenzyme A <=> Acetyl-CoA + AMP C10H12N5O7P + Diphosphate  (cytosol)
   Genes: ABAYE0179 or ABAYE1413 or ABAYE3766

16. Pyruvate dehydrogenase (dihydrolipoamide) reversible, EC 2.3.1.12, 2.3.1.168
   S-Acetyldihydrolipoamide + Coenzyme A <=> Acetyl-CoA + Dihydrolipoamide C8H17NOS2  (cytosol)
   Genes: ABAYE0158 or ABAYE1946

17. Pyruvate dehydrogenase (dihydrolipoamide dehydrogenase) reversible, EC 1.8.1, 1.8.1.4
   Dihydrolipoamide C8H17NOS2 + Nicotinamide adenine dinucleotide => H+ + Lipoamide C8H15NOS2 + Nicotinamide adenine dinucleotide - reduced  (cytosol)
   Genes: ABAYE0505 or ABAYE0782 or ABAYE1945

Genes: ABAYE2829, ABAYE3801, ABAYE2928, ABAYE3800, ABAYE0899, ABAYE2088, ABAYE3443, ABAYE0958, ABAYE2090, ABAYE3537, ABAYE1669, ABAYE0179, ABAYE1413, ABAYE3766, ABAYE1028, ABAYE1460, ABAYE2333, ABAYE2837, ABAYE0763, ABAYE1463, ABAYE1522, ABAYE1861, p2ABAYE0004, p3ABAYE0020, p3ABAYE0024, ABAYE0158, ABAYE1946, ABAYE0505, ABAYE0782, ABAYE1945